SRR9219934.asm1 (Gibbons-Lab/2021_microbiome_course_data): Channel-type facilitator
Organism: an organism or community that the file does not name
3 reactions and 10 genes.
The model file names no subsystems; reactions are grouped by the subsystem or pathway that their identifiers have in BiGG, VMH, KEGG or MetaCyc, so a group may be only a fragment of its pathway.

1. Potassium transport out via proton antiport
   H+ [extracellular space] + Potassium [cytosol] → H+ [cytosol] + Potassium [extracellular space]
   Genes: k141_170_198

2. Nitrite transport, extracellular
   Nitrite [cytosol] ⇌ Nitrite [extracellular space]
   Genes: k141_175_11 or k141_176_106 or k141_194_2 or k141_39_184 or k141_40_256

3. Cation Diffusion Facilitator (Cdf) Tcdb:2.A.4.2.3
   Zinc [extracellular space] → Zinc [cytosol]
   Genes: k141_136_35 or k141_2_81 or k141_39_12 or k141_60_47